One carbon pool by folate in Bifidobacterium animalis subsp. lactis BLC1
Subsystem of 1075106.4 (emmamglass/ProbioticsAndWomensHealth), a genome-scale metabolic model of Bifidobacterium animalis subsp. lactis BLC1. It holds 14 reactions and 11 genes.
The model file names no subsystems; reactions are grouped by the subsystem or pathway that their identifiers have in BiGG, VMH, KEGG or MetaCyc, so a group may be only a fragment of its pathway.
Gene identifiers with a prefix, such as blc:Balac_0356, appear to be sequence matches in KEGG and can belong to other species.

reaction | equation | compartment | EC | gene rule | PMID
5-Formyltetrahydrofolate Cyclo-Ligase | 5-Formyltetrahydrofolate + ATP => ADP + Phosphate + 5-10-Methenyltetrahydrofolate | cytosol | 6.3.3.2 | blc:Balac_0356 or lpil:LIP_0154 | -
Methenyltetrahydrofolate Cyclohydrolase | H+ + 10-Formyltetrahydrofolate <=> 5-10-Methenyltetrahydrofolate + H2O | cytosol | 3.5.4.9 | blw:W7Y_0990 | -
Methylenetetrahydrofolate Dehydrogenase (Nadp+) | NADPH + 5-10-Methenyltetrahydrofolate <=> NADP + 5-10-Methylenetetrahydrofolate | cytosol | 1.5.1.5 | blw:W7Y_0990 | -
5-Methyltetrahydrofolate:Nad+ Oxidoreductase | NADH + H+ + 5-10-Methylenetetrahydrofolate <=> 5-Methyltetrahydrofolate + NAD | cytosol | 1.5.1.20 | blc:Balac_0883 | -
5,10-methylenetetrahydrofolate reductase (FADH)-(NADP) | NADPH + H+ + 5-10-Methylenetetrahydrofolate <=> NADP + 5-Methyltetrahydrofolate | cytosol | 1.5.1.20 | blc:Balac_0883 | -
N2-Formyl-N1-(5-phospho-D-ribosyl)glycinamide formyltransferase | 2 H+ + Tetrahydrofolate + N-Formyl-GAR <=> H2O + 5-10-Methenyltetrahydrofolate + GAR | cytosol | 2.1.2.2 | bla:BLA_1142 | -
10-Formyltetrahydrofolate:L-methionyl-tRNA N-formyltransferase | L-Methionyl-tRNA + 10-Formyltetrahydrofolate <=> N-Formylmethionyl-tRNA + H+ + Tetrahydrofolate | cytosol | 2.1.2.9 | exm:U719_10860 or ean:Eab7_1776 or thep:DYI95_004580 or bla:BLA_1162 | -
5,6,7,8-Tetrahydrofolate:Nadp+ Oxidoreductase | Folate + 2 NADPH + 2 H+ <=> 2 NADP + Tetrahydrofolate | cytosol | 1.5.1.3 | bla:BLA_0435 | -
5,6,7,8-tetrahydrofolate:NADP+ oxidoreductase | NADP + Tetrahydrofolate <=> NADPH + H+ + Dihydrofolate | cytosol | 1.5.1.3 | bla:BLA_0435 | -
Dihydrofolate:NAD+ oxidoreductase | Dihydrofolate + NAD <=> NADH + H+ + Folate | cytosol | 1.5.1.3 | bla:BLA_0435 | -
5,6,7,8-Tetrahydrofolate:NAD+ oxidoreductase | 2 NAD + Tetrahydrofolate <=> 2 NADH + 2 H+ + Folate | cytosol | 1.5.1.3 | bla:BLA_0435 | -
Dihydrofolate:NADP+ oxidoreductase | NADP + Dihydrofolate <=> NADPH + H+ + Folate | cytosol | 1.5.1.3 | bla:BLA_0435 | -
5,6,7,8-Tetrahydrofolate:NAD+ oxidoreductase | NADH + H+ + Dihydrofolate <=> NAD + Tetrahydrofolate | cytosol | 1.5.1.3 | bla:BLA_0435 | -
Formate--Tetrahydrofolate Ligase | ATP + Formate + Tetrahydrofolate <=> ADP + Phosphate + 10-Formyltetrahydrofolate | cytosol | 6.3.4.3 | bla:BLA_0218 | -